EMBL GEMs Treponema succinifaciens DSM 2489: Polyprenyl Metabolism
Organism: Treponema succinifaciens DSM 2489
4 reactions and 1 gene.
The model file names no subsystems; reactions are grouped by the subsystem or pathway that their identifiers have in BiGG, VMH, KEGG or MetaCyc, so a group may be only a fragment of its pathway.

1. DCPDPS
   Farnesyl diphosphate + 7 Isopentenyl diphosphate → 7 Diphosphate + (E,E,E,E,E,E,E,Z,Z) Decaprenyl diphosphate  (cytosol)

2. UDPDPS2
   Isopentenyl diphosphate + (E,E,E,E,E,E,E,Z,Z) Decaprenyl diphosphate → Diphosphate + Undecaprenyl diphosphate  (cytosol)
   Genes: uppS

3. Decaprenyl synthase, EC 2.5.1.91
   Farnesyl diphosphate + 7 Isopentenyl diphosphate → 7 Diphosphate + All trans Decaprenyl diphosphate  (cytosol)
   Genes: uppS

4. Undecaprenyl-diphosphate synthase
   Isopentenyl diphosphate + All trans Decaprenyl diphosphate → Diphosphate + Undecaprenyl diphosphate  (cytosol)
   Genes: uppS